Valine, leucine, and isoleucine metabolism in Streptococcus pneumoniae SPN034183
Subsystem of AGORA2 Streptococcus pneumoniae SPN034183, a genome-scale metabolic model of Streptococcus pneumoniae SPN034183, version 2.01. It holds 22 reactions and 15 genes.

1. dihydroxy-acid dehydratase (2,3-dihydroxy-3-methylbutanoate) (DHAD1), EC 4.2.1.9
   (R)-2,3-Dihydroxy-3-methylbutanoate -> 3-methyl-2-oxobutanoate + H2O  (cytosol)
   Genes: 869304.3.2195.peg

2. 3-methyl-2-oxobutanoate synthase (3MOBS), EC 2.3.3.13, 4.1.3.12
   3-Carboxy-3-hydroxy-4-methylpentanoate + CoA + H+ <-> 3-methyl-2-oxobutanoate + Acetyl-CoA + H2O  (cytosol)
   Genes: 869304.3.1118.peg or 869304.3.1317.peg or 869304.3.1318.peg

3. Valine Transaminase (VALTA), EC 2.6.1.42, 2.6.1.6
   2-Oxoglutarate + L-valine <-> 3-methyl-2-oxobutanoate + L-glutamate  (cytosol)
   Genes: 869304.3.1113_18.peg or 869304.3.896_18.peg

4. Isoleucine Transaminase (ILETA), EC 2.6.1.42
   2-Oxoglutarate + L-isoleucine <-> 3-methyl-2-oxopentanoate + L-glutamate  (cytosol)
   Genes: 869304.3.1113_18.peg or 869304.3.896_18.peg

5. 2-oxoisovalerate dehydrogenase (acylating; 3-methyl-2-oxopentanoate) (OIVD3), EC 1.2.1.25
   3-methyl-2-oxopentanoate + CoA + NAD+ -> 2-methylbutanoyl-CoA(4-) + CO2 + NADH  (cytosol)

6. Leucine Transaminase (LEUTA), EC 2.6.1.42, 2.6.1.6, 2.6.1.67
   2-Oxoglutarate + L-leucine <-> 4-methyl-2-oxopentanoate + L-glutamate  (cytosol)
   Genes: 869304.3.1113_18.peg or 869304.3.896_18.peg

7. 2-oxoisovalerate dehydrogenase (acylating; 4-methyl-2-oxopentaoate) (OIVD1r), EC 1.2.1.25
   4-methyl-2-oxopentanoate + CoA + NAD+ <-> CO2 + Isovaleryl-CoA + NADH  (cytosol)

8. (2R,3S)-3-methylmalate:NAD+ oxidoreductase (IPMD2)
   D-erythro-3-Methylmalate + NAD+ -> 2-Oxobutanoate + CO2 + NADH  (cytosol)
   Genes: 869304.3.1315.peg or 869304.3.1316.peg

9. (S)-2-Aceto-2-hydroxybutanoate pyruvate-lyase (carboxylating) (ACHBPL), EC 2.2.1.6
   2-Oxobutanoate + Hydroxy ethyl Thiamin diphosphate <-> (S)-2-Aceto-2-hydroxybutanoate + Thiamine diphosphate  (cytosol)
   Genes: 869304.3.504_6.peg or 869304.3.505_7.peg

10. (S)-2-Aceto-2-hydroxybutanoate isomerase (2AHBUTI), EC 1.1.1.86, 5.4.99.3
   (S)-2-Aceto-2-hydroxybutanoate <-> (R)-3-Hydroxy-3-methyl-2-oxopentanoate  (cytosol)
   Genes: SPN034183_RS02340

11. (R)-2,3-Dihydroxy-3-methylpentanoate:NADP+ oxidoreductase (23DHMPO), EC 1.1.1.86
   (R)-2,3-Dihydroxy-3-methylpentanoate + NADP+ <-> (R)-3-Hydroxy-3-methyl-2-oxopentanoate + H+ + NADPH  (cytosol)
   Genes: SPN034183_RS02340

12. ketol-acid reductoisomerase (2-Acetolactate) (KARA2), EC 1.1.1.86
   (S)-2-Aceto-2-hydroxybutanoate + H+ + NADPH <-> (R)-2,3-Dihydroxy-3-methylpentanoate + NADP+  (cytosol)
   Genes: 869304.3.506.peg

13. Dihydroxy-acid dehydratase (2,3-dihydroxy-3-methylpentanoate) (DHAD2), EC 4.2.1.9
   (R)-2,3-Dihydroxy-3-methylpentanoate -> 3-methyl-2-oxopentanoate + H2O  (cytosol)
   Genes: 869304.3.2195.peg

14. pyruvatethiamin diphosphate acetaldehydetransferase (ACLS_a), EC 2.2.1.6
   H+ + Pyruvate + Thiamine diphosphate -> CO2 + Hydroxy ethyl Thiamin diphosphate  (cytosol)
   Genes: SPN034183_RS02330 and SPN034183_RS02335

15. 2-Acetolactate pyruvate-lyase (carboxylating) (ACLS_b), EC 2.2.1.6
   (S)-2-Acetolactate + Thiamine diphosphate <-> Hydroxy ethyl Thiamin diphosphate + Pyruvate  (cytosol)
   Genes: 869304.3.504_6.peg or 869304.3.505_7.peg

16. 3-isopropylmalate dehydrogenase (EC 1.1.1.85) (IPMDr)
   3-Carboxy-2-hydroxy-4-methylpentanoate + NAD+ <-> 3-Carboxy-4-methyl-2-oxopentanoate + H+ + NADH  (cytosol)
   Genes: 869304.3.1315.peg or 869304.3.1316.peg

17. 2-Oxo-4-methyl-3-carboxypentanoate decarboxylation (OMCDC), EC 1.1.1.85
   3-Carboxy-4-methyl-2-oxopentanoate + H+ -> 4-methyl-2-oxopentanoate + CO2  (cytosol)

18. 3-isopropylmalate dehydratase (IPPMIa), EC 4.2.1.33
   3-Carboxy-2-hydroxy-4-methylpentanoate <-> 2-Isopropylmaleate + H2O  (cytosol)
   Genes: 869304.3.1313_16.peg

19. 2-isopropylmalate hydratase (IPPMIb), EC 4.2.1.33
   2-Isopropylmaleate + H2O <-> 3-Carboxy-3-hydroxy-4-methylpentanoate  (cytosol)
   Genes: 869304.3.1313_16.peg

20. ketol-acid reductoisomerase (2,3-dihydroxy-3-methylbutanoate) (KARA1), EC 1.1.1.86
   (R)-2,3-Dihydroxy-3-methylbutanoate + NADP+ <-> (S)-2-Acetolactate + H+ + NADPH  (cytosol)
   Genes: 869304.3.506.peg

21. (S)-2-Acetolactate isomerase (ALACI), EC 5.4.99.3, 1.1.1.86
   (S)-2-Acetolactate <-> 2-Oxo-3-hydroxyisovalerate  (cytosol)
   Genes: 869304.3.506.peg

22. ketol-acid reductoisomerase (2,3-dihydroxy-3-methylbutanoate) (KARA3), EC 1.1.1.86
   (R)-2,3-Dihydroxy-3-methylbutanoate + NADP+ <-> 2-Oxo-3-hydroxyisovalerate + H+ + NADPH  (cytosol)
   Genes: 869304.3.506.peg